Tryptophan metabolism in Staphylococcus aureus M1076
Subsystem of AGORA2 Staphylococcus aureus M1076, a genome-scale metabolic model of Staphylococcus aureus M1076, version 2.01. It holds 9 reactions and 14 genes.

reaction | equation | compartment | EC | gene rule | PMID
Acetyl Coenzyme A C-Acetyltransferase | 2 Acetyl-CoA <=> Acetoacetyl-CoA + CoA | cytosol | 2.3.1.9 | (U5I_RS17115 or U5I_RS16515 or U5I_RS04660) or (U5I_RS17115 or U5I_RS04660) | -
anthranilate synthase | chorismate + L-glutamine => anthranilate + L-glutamate + H+ + Pyruvate | cytosol | 4.1.3.27 | 1158464.3.859_1.peg or 1158464.3.860_2.peg | -
anthranilate phosphoribosyltransferase | anthranilate + 5-Phospho-alpha-D-ribose 1-diphosphate => Diphosphate + N-(5-Phospho-D-ribosyl)anthranilate | cytosol | 2.4.2.18 | 1158464.3.861_5.peg | -
phosphoribosylanthranilate isomerase | N-(5-Phospho-D-ribosyl)anthranilate <=> 1-(2-Carboxyphenylamino)-1-deoxy-D-ribulose 5-phosphate | cytosol | 5.3.1.24 | 1158464.3.863_6.peg | -
indole-3-glycerol-phosphate synthase | 1-(2-Carboxyphenylamino)-1-deoxy-D-ribulose 5-phosphate + H+ => C-(3-Indolyl)-glycerol 3-phosphate + CO2 + H2O | cytosol | 4.1.1.48 | 1158464.3.862_9.peg | -
tryptophan synthase (indoleglycerol phosphate) | C-(3-Indolyl)-glycerol 3-phosphate + L-serine => Glyceraldehyde 3-phosphate + H2O + L-tryptophan | cytosol | 4.2.1.20 | 1158464.3.864_11.peg or 1158464.3.865_10.peg | -
(1S,2R)-1-C-(indol-3-yl)glycerol 3-phosphate | C-(3-Indolyl)-glycerol 3-phosphate <=> Glyceraldehyde 3-phosphate + Indole | cytosol | 4.2.1.20 | U5I_RS08475 and U5I_RS08470 | -
tryptophan synthase (indole) | Indole + L-serine => H2O + L-tryptophan | cytosol | 4.2.1.122, 4.2.1.20 | U5I_RS08475 and U5I_RS08470 | -
anthranilate synthase 2 | chorismate + Ammonium => anthranilate + H2O + H+ + Pyruvate | cytosol | 4.1.3.27 | U5I_RS08445 and U5I_RS08450 | -